One subsystem of Arnold2014_fum2_Cntl_Loopless_Cyclic (HAHerrmann/FluxSamplingCol0Fum2), a genome-scale metabolic model of Arabidopsis thaliana: 4 reactions and 8 genes.

1. Mal dehydrogenase, EC 1.1.1.37
   Malate + NAD+ <-> H+, proton + Oxaloacetate + NADH  (mitochondrion)
   Genes: mMDH1 or MDH or mMDH2

2. Cit synthase, EC 2.3.3.1
   H2O, water + Acetyl-Coenzyme A + Oxaloacetate -> CoA + Citrate + H+, proton  (mitochondrion)
   Genes: ATCS or CSY5

3. Aconitase dehydration, EC 4.2.1.3
   Citrate -> H2O, water + cis-Aconitate  (mitochondrion)
   Genes: ACO1 or ACO3 or ACO2

4. Aconitase hydration, EC 4.2.1.3
   cis-Aconitate + H2O, water -> Isocitrate  (mitochondrion)
   Genes: ACO1 or ACO3 or ACO2 Closed in the default model.

Genes: ATCS, CSY5, ACO1, ACO3, ACO2, mMDH1, MDH, mMDH2

Subsystem: tricarboxylic acid cycle, glyoxylate cycle